867076.0 (lanl/friendlyNets): glycine biosynthesis II
Organism: Paenibacillus sp. IHB B 3084
3 reactions.
The model file names no subsystems; reactions are grouped by the subsystem or pathway that their identifiers have in BiGG, VMH, KEGG or MetaCyc, so a group may be only a fragment of its pathway.

- DIHYDROLIPOYL-GCVH + NAD → PROTEIN-LIPOYLLYSINE + NADH + H+ in the cytosol. RXN-8629 (EC 1.8.1.4), no gene assigned.
- Glycine + H+ + PROTEIN-LIPOYLLYSINE → CO2 + AMINOMETHYLDIHYDROLIPOYL-GCVH in the cytosol. glycine:H-protein-lipoyllysine oxidoreductase (decarboxylating, acceptor-amino-methylating) (EC 1.4.4.2), no gene assigned.
- AMINOMETHYLDIHYDROLIPOYL-GCVH + Tetrahydrofolate → NH3 + 5-10-Methylenetetrahydrofolate + DIHYDROLIPOYL-GCVH in the cytosol. [protein]-8-S-aminomethyldihydrolipoyllysine:tetrahydrofolate aminomethyltransferase (ammonia-forming) (EC 2.1.2.10), no gene assigned.